nitrate reduction X (dissimilatory, periplasmic) in an organism or community that the file does not name
Subsystem of myb71 (jotech/gapseq), a genome-scale metabolic model of an organism or community that the file does not name. It holds 11 reactions and 4 genes.

1. sn-glycerol 3-phosphate:ubiquinone-8 oxidoreductase, EC 1.1.5.3
   Glycerol-3-phosphate + Ubiquinone-8 → Glycerone-phosphate + Ubiquinol-8  (cytosol)
   Genes: MYb71_2_1660 or MYb71_2_1824

2. glycerol-3-phosphate dehydrogenase (menaquinone-8), EC 1.1.5.3
   Glycerol-3-phosphate + Menaquinone 8 → Glycerone-phosphate + Menaquinol 8  (cytosol)
   Genes: MYb71_2_1660 or MYb71_2_1824

3. anaerobic glycerol-3-phosphate dehydrogenase, EC 1.1.5.3
   Glycerol-3-phosphate + 2-Demethylmenaquinone 8 → Glycerone-phosphate + 2-Demethylmenaquinol 8  (cytosol)
   Genes: MYb71_2_1660 or MYb71_2_1824

4. ubiquinol---cytochrome-c reductase, EC 7.1.1.8
   2 Cytochrome c3+ [extracellular space] + Ubiquinol-8 [extracellular space] → 2 H+ [cytosol] + 2 Cytochrome c2+ [extracellular space] + Ubiquinone-8 [extracellular space]
   Genes: MYb71_1_1866 or MYb71_1_1867

5. cytochrome-c reductase (ubiquinol8: 4 protons translocated), EC 7.1.1.8
   2 Cytochrome c3+ [cytosol] + Ubiquinol-8 [cytosol] → 2 Cytochrome c2+ [cytosol] + 2 H+ [extracellular space] + Ubiquinone-8 [cytosol]
   Genes: MYb71_1_1866 or MYb71_1_1867

6. cytochrome-c reductase (menaquinol 7: 3 protons), EC 7.1.1.8
   H+ [cytosol] + 2 Cytochrome c3+ [cytosol] + mql7 [cytosol] ⇌ 2 Cytochrome c2+ [cytosol] + 3 H+ [extracellular space] + Menaquinone 7 [cytosol]
   Genes: MYb71_1_1866 or MYb71_1_1867

7. glycerol-3-phosphate dehydrogenase (menaquinone 7), EC 1.1.5.3
   Glycerol-3-phosphate + Menaquinone 7 → Glycerone-phosphate + mql7  (cytosol)
   Genes: MYb71_2_1660 or MYb71_2_1824

8. glycerol-3-phosphate dehydrogenase (methylmenaquinone 7), EC 1.1.5.3
   Glycerol-3-phosphate + methylmenaquinone 7 → Glycerone-phosphate + methymenaquinol 7  (cytosol)
   Genes: MYb71_2_1660 or MYb71_2_1824

9. sn-glycerol 3-phosphate:quinone oxidoreductase, EC 1.1.5.3
   Glycerol-3-phosphate + Chinone → Glycerone-phosphate + Quinol  (cytosol)
   Genes: MYb71_2_1660 or MYb71_2_1824

10. Ubiquinol:ferricytochrome-c oxidoreductase, EC 7.1.1.8
   2 Cytochrome c3+ + QH2 → 2 H+ + 2 Cytochrome c2+ + Q  (cytosol)
   Genes: MYb71_1_1866 or MYb71_1_1867

11. sn-glycerol 3-phosphate:ubiquinone oxidoreductase, EC 1.1.5.3
   Glycerol-3-phosphate + Q → Glycerone-phosphate + QH2  (cytosol)
   Genes: MYb71_2_1660 or MYb71_2_1824

Genes: MYb71_2_1660, MYb71_2_1824, MYb71_1_1866, MYb71_1_1867